Pentose and glucuronate interconversions in Enterobacter sp. 638
Subsystem of Enterobacter_3 (cgj-tang/MAMBO_MCMC_run), a genome-scale metabolic model of Enterobacter sp. 638. It holds 16 reactions and 23 genes.
The model file names no subsystems; reactions are grouped by the subsystem or pathway that their identifiers have in BiGG, VMH, KEGG or MetaCyc, so a group may be only a fragment of its pathway.

1. ATP:D-ribulose 5-phosphotransferase (rxn01114_c0), EC 2.7.1.16, 2.7.1.47
   ATP + D-Ribulose <-> ADP + H+ + D-Ribulose5-phosphate  (cytosol_0)
   Genes: (fig|399742.10.peg.739) or (fig|399742.10.peg.2859)

2. L Arabinose aldose ketose isomerase (rxn01292_c0), EC 5.3.1.4
   L-Arabinose <-> L-Ribulose  (cytosol_0)
   Genes: (fig|399742.10.peg.738) or ((fig|399742.10.peg.1978) or (fig|399742.10.peg.2489) or (fig|399742.10.peg.2792) or (fig|399742.10.peg.2810))

3. ATP:L-ribulose 5-phosphotransferase (rxn01763_c0), EC 2.7.1.16
   ATP + L-Ribulose <-> ADP + H+ + L-ribulose-5-phosphate  (cytosol_0)
   Genes: fig|399742.10.peg.739

4. L-ribulose-5-phosphate 4-epimerase (rxn04082_c0), EC 5.1.3.4
   L-ribulose-5-phosphate <-> D-Xylulose5-phosphate  (cytosol_0)
   Genes: fig|399742.10.peg.737

5. ATP:D-xylulose 5-phosphotransferase (rxn01199_c0), EC 2.7.1.17
   ATP + D-Lyxulose <-> ADP + H+ + D-Xylulose5-phosphate  (cytosol_0)
   Genes: fig|399742.10.peg.282

6. L-ribulose-5-phosphate 3-epimerase (rxn02321_c0), EC 5.-.-.-, 5.1.3.1, 5.1.3.22
   L-ribulose-5-phosphate <-> L-Xylulose 5-phosphate  (cytosol_0)
   Genes: fig|399742.10.peg.1383

7. D xylose aldose ketose isomerase (rxn01044_c0), EC 5.3.1.5
   Xylose <-> D-Lyxulose  (cytosol_0)
   Genes: (fig|399742.10.peg.281) or (fig|399742.10.peg.357)

8. UTP:alpha-D-glucose-1-phosphate uridylyltransferase (rxn00213_c0), EC 2.7.7.9
   UTP + Glucose-1-phosphate <-> PPi + UDP-glucose  (cytosol_0)
   Genes: (fig|399742.10.peg.2803) or (fig|399742.10.peg.2449)

9. UDP glucose NAD 6 oxidoreductase (rxn00211_c0), EC 1.1.1.22
   H2O + 2 NAD + UDP-glucose <-> 2 NADH + 3 H+ + UDPglucuronate  (cytosol_0)
   Genes: fig|399742.10.peg.2789

10. D Galacturonate aldose ketose isomerase (rxn01457_c0), EC 5.3.1.12
   D-Galacturonate <-> D-Tagaturonate  (cytosol_0)
   Genes: fig|399742.10.peg.3705

11. D-Altronate:NAD+ 3-oxidoreductase (rxn01857_c0), EC 1.1.1.58
   NAD + D-Altronate <-> NADH + H+ + D-Tagaturonate  (cytosol_0)
   Genes: fig|399742.10.peg.2162

12. ATP L xylulose 1 phosphotransferase (rxn01390_c0), EC 2.7.1.5
   ATP + L-Lyxulose <-> ADP + H+ + L-Xylulose 1-phosphate  (cytosol_0)
   Genes: fig|399742.10.peg.4233

13. D-Mannonate:NAD+ 5-oxidoreductase (rxn01775_c0), EC 1.1.1.57
   NAD + D-Mannonate <-> NADH + H+ + D-Fructuronate  (cytosol_0)
   Genes: fig|399742.10.peg.2083

14. D glucuronate aldose ketose isomerase (rxn01080_c0), EC 5.3.1.12
   Glucuronate <-> D-Fructuronate  (cytosol_0)
   Genes: fig|399742.10.peg.3705

15. D-mannonate hydro-lyase (rxn03885_c0), EC 4.2.1.8
   D-Mannonate -> H2O + 2-keto-3-deoxygluconate  (cytosol_0)
   Genes: (fig|399742.10.peg.2917) or (fig|399742.10.peg.2080)

16. 2-Dehydro-3-deoxy-D-gluconate:NAD+ 5-oxidoreductase (rxn01124_c0), EC 1.1.1.125, 1.1.1.127
   NAD + 2-keto-3-deoxygluconate <-> NADH + H+ + 2,5-Diketo-3-deoxy-D-gluconate  (cytosol_0)
   Genes: (fig|399742.10.peg.1857) or (fig|399742.10.peg.3456)

Genes: fig|399742.10.peg.2789, fig|399742.10.peg.282, fig|399742.10.peg.737, fig|399742.10.peg.739, fig|399742.10.peg.2859, fig|399742.10.peg.738, fig|399742.10.peg.1978, fig|399742.10.peg.2489, fig|399742.10.peg.2792, fig|399742.10.peg.2810, fig|399742.10.peg.281, fig|399742.10.peg.357, fig|399742.10.peg.2803, fig|399742.10.peg.2449, fig|399742.10.peg.1857, fig|399742.10.peg.3456, fig|399742.10.peg.3705, fig|399742.10.peg.2162, fig|399742.10.peg.4233, fig|399742.10.peg.1383, fig|399742.10.peg.2083, fig|399742.10.peg.2917, fig|399742.10.peg.2080